Cardiolipin Biosynthesis CL(22:5(4Z,7Z,10Z,13Z,16Z)/18:1(11Z)/22:5(7Z,10Z,13Z,16Z,19Z)/18:1(11Z)) (SMP0080098, PW081114)

Organism: Bos taurus
Category: Metabolic

Reactions and transport
1. NADH + Dihydroxyacetone phosphate + Hydrogen Ion => NAD + Glycerol 3-phosphate; enzyme: Glycerol-3-phosphate dehydrogenase [NAD(+)], cytoplasmic (GPD1)
2. Osbondoyl-CoA + Glycerol 3-phosphate => Coenzyme A + LPA(22:5(4Z,7Z,10Z,13Z,16Z)/0:0); enzyme: Dihydroxyacetone phosphate acyltransferase (GNPAT)
3. LPA(22:5(4Z,7Z,10Z,13Z,16Z)/0:0) + cis-Vaccenoyl-CoA => Coenzyme A + PA(22:5(4Z,7Z,10Z,13Z,16Z)/18:1(11Z)); enzyme: 1-acyl-sn-glycerol-3-phosphate acyltransferase delta (AGPAT4)
4. Transport: PA(22:5(4Z,7Z,10Z,13Z,16Z)/18:1(11Z)) [Mitochondrial Outer Membrane] => PA(22:5(4Z,7Z,10Z,13Z,16Z)/18:1(11Z)) [Mitochondrial Inner Membrane]
5. Cytidine triphosphate + PA(22:5(4Z,7Z,10Z,13Z,16Z)/18:1(11Z)) => CDP-DG(22:5(4Z,7Z,10Z,13Z,16Z)/18:1(11Z)) + Pyrophosphate; enzyme: Phosphatidate cytidylyltransferase 2 (CDS2); EC 2.7.7.41
6. CDP-DG(22:5(4Z,7Z,10Z,13Z,16Z)/18:1(11Z)) + Glycerol 3-phosphate => Cytidine monophosphate + PGP(22:5(4Z,7Z,10Z,13Z,16Z)/18:1(11Z)); enzyme: CDP-diacylglycerol--glycerol-3-phosphate 3-phosphatidyltransferase, mitochondrial (PGS1); EC 2.7.8.5
7. Water + PGP(22:5(4Z,7Z,10Z,13Z,16Z)/18:1(11Z)) => PG(22:5(4Z,7Z,10Z,13Z,16Z)/18:1(11Z)) + Phosphate; enzyme: Protein tyrosine phosphatase, mitochondrial 1 (PTPMT1)
8. CDP-DG(22:5(7Z,10Z,13Z,16Z,19Z)/18:1(11Z)) + PG(22:5(4Z,7Z,10Z,13Z,16Z)/18:1(11Z)) => Cytidine monophosphate + CL(22:5(4Z,7Z,10Z,13Z,16Z)/18:1(11Z)/22:5(7Z,10Z,13Z,16Z,19Z)/18:1(11Z)); enzyme: CRLS1 protein (CRLS1)

Linked pathways
Glycolysis via Dihydroxyacetone phosphate

Proteins
Glycerol-3-phosphate dehydrogenase [NAD(+)], cytoplasmic (GPD1, Q5EA88); Phosphatidate cytidylyltransferase 2 (CDS2, A0JNC1); Dihydroxyacetone phosphate acyltransferase (GNPAT, A4IF87); CDP-diacylglycerol--glycerol-3-phosphate 3-phosphatidyltransferase, mitochondrial (PGS1, Q2KJ28); CRLS1 protein (CRLS1, A5PJS7); Protein tyrosine phosphatase, mitochondrial 1 (PTPMT1, Q2NKZ7); 1-acyl-sn-glycerol-3-phosphate acyltransferase delta (AGPAT4, Q5E9R2)

Metabolites
CDP-DG(22:5(4Z,7Z,10Z,13Z,16Z)/18:1(11Z)); CDP-DG(22:5(7Z,10Z,13Z,16Z,19Z)/18:1(11Z)); CL(22:5(4Z,7Z,10Z,13Z,16Z)/18:1(11Z)/22:5(7Z,10Z,13Z,16Z,19Z)/18:1(11Z)); Coenzyme A; Cytidine monophosphate; Cytidine triphosphate; Dihydroxyacetone phosphate; Glycerol 3-phosphate; Hydrogen Ion; LPA(22:5(4Z,7Z,10Z,13Z,16Z)/0:0); NAD; NADH; Osbondoyl-CoA; PA(22:5(4Z,7Z,10Z,13Z,16Z)/18:1(11Z)); PG(22:5(4Z,7Z,10Z,13Z,16Z)/18:1(11Z)); PGP(22:5(4Z,7Z,10Z,13Z,16Z)/18:1(11Z)); Phosphate; Pyrophosphate; Water; cis-Vaccenoyl-CoA

Description
Cardiolipin (CL) is an important component of the inner mitochondrial membrane where it constitutes about 20% of the total lipid composition. It is essential for the optimal function of numerous enzymes that are involved in mitochondrial energy metabolism. (Wikipedia) Cardiolipin biosynthesis occurs mainly in the mitochondria, but there also exists an alternative synthesis route for CDP-diacylglycerol that takes place in the endoplasmic reticulum. This second route may supplement this pathway. All membrane-localized enzymes are coloured dark green in the image. First, dihydroxyacetone phosphate (or glycerone phosphate) from glycolysis is used by the cytosolic enzyme glycerol-3-phosphate dehydrogenase [NAD(+)] to synthesize sn-glycerol 3-phosphate. Second, the mitochondrial outer membrane enzyme glycerol-3-phosphate acyltransferase esterifies an acyl-group to the sn-1 position of sn-glycerol 3-phosphate to form 1-acyl-sn-glycerol 3-phosphate (lysophosphatidic acid or LPA). Third, the enzyme 1-acyl-sn-glycerol-3-phosphate acyltransferase converts LPA into phosphatidic acid (PA or 1,2-diacyl-sn-glycerol 3-phosphate) by esterifying an acyl-group to the sn-2 position of the glycerol backbone. PA is then transferred to the inner mitochondrial membrane to continue cardiolipin synthesis. Fourth, magnesium-dependent phosphatidate cytidylyltransferase catalyzes the conversion of PA into CDP-diacylglycerol. Fifth, CDP-diacylglycerol--glycerol-3-phosphate 3-phosphatidyltransferase synthesizes phosphatidylglycerophosphate (PGP). Sixth, phosphatidylglycerophosphatase and protein-tyrosine phosphatase dephosphorylates PGP to form phosphatidylglycerol (PG). Last, cardiolipin synthase catalyzes the synthesis of cardiolipin by transferring a phosphatidyl group from a second CDP-diacylglycerol to PG. It requires a divalent metal cation cofactor.